# Phosphotransferase system (PTS) - Corynebacterium diphtheriae PW8
KEGG pathway cdw02060
Organism: Corynebacterium diphtheriae PW8 (Prokaryotes > Bacteria > Actinomycetota > Corynebacterium)
Projected from a reference pathway through KEGG orthologs, so not all of it need apply to this organism.
Class: Environmental Information Processing > Membrane transport

The phosphoenolpyruvate (PEP)-dependent phosphotransferase system (PTS) is a major mechanism used by bacteria for uptake of carbohydrates, particularly hexoses, hexitols, and disaccharides, where the source of energy is from PEP. The PTS consists of two general components, enzyme I (EI) and histidine phosphocarrier protein (HPr), and of membrane-bound sugar specific permeases (enzymes II). Each enzyme II (EII) complex consists of one or two hydrophobic integral membrane domains (domains C and D) and two hydrophilic domains (domains A and B). EII complexes may exist as distinct proteins or as a single multidomain protein. The PTS catalyzes the uptake of carbohydrates and their conversion into their respective phosphoesters during transport. There are four successive phosphoryl transfers in the PTS. Initial autophosphorylation of EI, using PEP as a substrate, is followed by transfer of the phosphoryl group from EI to HPr. EIIA catalyzes the self-phosphoryl transfer from HPr after which the phosphoryl group is transferred to histidine or cysteine residues of EIIB. The sugar is transported through the membrane-bound EIIC and is phosphorylated by the appropriate sugar-specific EIIB.

Interactions and regulation (reference wiring, genes placed by orthology)
  Key: -> activation, -| inhibition, => induced expression, =| repressed expression, --- binding, -+- dissociation, ..> indirect effect, -/- lost interaction, ... state change.
  ptsI -> ptsH (phosphorylation)
  ptsH -> ptsG; the complex of ulaA3 + CDPW8_2312 [ulaC] (phosphorylation)
  ptsG is linked to Arbutin 6-phosphate/Salicin 6-phosphate (relation type not given)
  The complex of ulaA3 + CDPW8_2312 [ulaC] is linked to L-Ascorbate 6-phosphate (relation type not given)
  fruK is linked to beta-D-Fructose 1,6-bisphosphate (relation type not given)
  Arbutin/Salicin is linked to ptsG (relation type not given)
  Ascorbate is linked to the complex of ulaA3 + CDPW8_2312 [ulaC] (relation type not given)

Genes
  ptsI (CDPW8_1420): phosphoenolpyruvate:sugar phosphotransferase system enzyme I (PTS system) [K08483; EC 2.7.3.9]
  ptsH (CDPW8_1426): phosphocarrier protein Hpr [K02784]
  ptsG (CDPW8_1128): PTS system, glucose-specific IIABC component [K02757; EC 2.7.1.-]
  CDPW8_2312: putative phosphotransferase system protein [K02821; EC 2.7.1.194]
  ulaA3 (CDPW8_2313): ascorbate-specific PTS system enzyme IIC [K03475]
  fruK (CDPW8_1422): phosphofructokinase [K00882; EC 2.7.1.56]

Compounds on the reference map, across all species
Pyruvate; D-Glucose; Ascorbate; Phosphoenolpyruvate; Sucrose; D-Glucose 6-phosphate; D-Fructose; D-Galactose; N-Acetyl-D-glucosamine; D-Mannose; Cellobiose; Maltose; Lactose; D-Mannose 6-phosphate; D-Glucosamine; D-Glucosamine 6-phosphate; D-Fructose 1,6-bisphosphate; N-Acetyl-D-glucosamine 6-phosphate; Mannitol; D-Mannitol 1-phosphate; alpha,alpha'-Trehalose 6-phosphate; Nitrogen; D-Sorbitol; alpha,alpha-Trehalose; D-Fructose 1-phosphate; Sorbitol 6-phosphate; D-Galactose 6-phosphate; N-Acetyl-D-galactosamine; Salicin; Sorbose; Chitobiose; Galactitol; D-Glucoside; D-Galactosamine; N-Acetylmuramate; Sorbose 1-phosphate; Maltose 6'-phosphate; 2-Amino-2-deoxy-D-gluconate; 6-Phospho-beta-D-glucosyl-(1,4)-D-glucose; Lactose 6'-phosphate; Arbutin; Arbutin 6-phosphate; Salicin 6-phosphate; Galactitol 1-phosphate; N-Acetyl-D-galactosamine 6-phosphate; D-Galactosamine 6-phosphate; 2-O-(alpha-D-Mannosyl)-D-glycerate; L-Ascorbate 6-phosphate; Fructoselysine; Fructoselysine 6-phosphate; Sucrose 6-phosphate; N-Acetylmuramic acid 6-phosphate; 2-O-(6-Phospho-alpha-mannosyl)-D-glycerate; D-Glucosaminate-6-phosphate; Glucoselysine; Glucoselysine-6-phosphate; N,N'-Diacetylchitobiose 6'-phosphate

Related pathways
  Fructose and mannose metabolism
